sucrose degradation IV (sucrose phosphorylase) in an organism or community that the file does not name
Subsystem of output_pathwaytools_CFT073 (PaulineGHG/aucomana), a genome-scale metabolic model of an organism or community that the file does not name. It holds 3 reactions and 3 genes.

reaction | equation | compartment | EC | gene rule | PMID
SUCROSE-PHOSPHORYLASE-RXN: Putative sucrose phosphorylase | sucrose + phosphate -> β-D-fructofuranose + α-D-glucopyranose 1-phosphate | cytosol | - | c1780 | -
PHOSPHOGLUCMUT-RXN: Phosphoglucomutase | α-D-glucopyranose 1-phosphate <-> D-glucopyranose 6-phosphate | cytosol | - | c0775 | -
PGLUCISOM-RXN: Glucose-6-phosphate isomerase | D-glucopyranose 6-phosphate <-> β-D-fructofuranose 6-phosphate | cytosol | - | c4991 | -